One subsystem of KBase model GCF_000734895.2, a genome-scale metabolic model of Calothrix sp. 336/3: 6 reactions and 7 genes.
The model file names no subsystems; reactions are grouped by the subsystem or pathway that their identifiers have in BiGG, VMH, KEGG or MetaCyc, so a group may be only a fragment of its pathway.

1. D-Fructose 1-phosphate D-glyceraldehyde-3-phosphate-lyase, EC 4.1.2.13
   D-fructose-1-phosphate ⇌ Glycerone-phosphate + D-Glyceraldehyde  (cytosol)
   Genes: IJ00_RS11305

2. D-Glucitol:NAD+ 2-oxidoreductase, EC 1.1.1.124, 1.1.1.138, 1.1.1.14
   NAD + Sorbitol ⇌ NADH + H+ + D-Fructose  (cytosol)
   Genes: IJ00_RS23980 and IJ00_RS23130

3. D-Mannose 6-phosphate 1,6-phosphomutase, EC 5.4.2.8
   D-mannose-6-phosphate ⇌ D-Mannose1-phosphate  (cytosol)
   Genes: IJ00_RS25850

4. GTP:alpha-D-mannose-1-phosphate guanylyltransferase, EC 2.7.7.13
   GTP + D-Mannose1-phosphate ⇌ PPi + GDP-mannose  (cytosol)
   Genes: IJ00_RS22060 and IJ00_RS25850

5. GDP-mannose 4,6-hydro-lyase (GDP-4-dehydro-6-deoxy-D-mannose-forming), EC 4.2.1.47
   GDP-mannose → H2O + GDP-4-dehydro-D-rhamnose  (cytosol)
   Genes: IJ00_RS00825

6. GDP:D-mannose-1-phosphate guanylyltransferase, EC 2.7.7.22
   GDP + D-Mannose1-phosphate ⇌ Phosphate + GDP-mannose  (cytosol)
   Genes: IJ00_RS16275

Genes: IJ00_RS00825, IJ00_RS22060, IJ00_RS25850, IJ00_RS11305, IJ00_RS16275, IJ00_RS23980, IJ00_RS23130

Subsystem: Fructose and mannose metabolism